Cardiolipin Biosynthesis CL(14:1(9Z)/14:1(9Z)/16:1(11Z)/18:0) (PW010609)

Organism: Saccharomyces cerevisiae S288C
Source: YMDB

Reactions of these enzymes among the pathway's metabolites
1. PA(14:1(9Z)/14:1(9Z)) + Hydrogen Ion + Cytidine triphosphate => Pyrophosphate + CDP-DG(14:1(9Z)/14:1(9Z)); enzyme: Phosphatidate cytidylyltransferase (CDS1), Phosphatidate cytidylyltransferase, mitochondrial (TAM41)
2. CDP-DG(14:1(9Z)/14:1(9Z)) + Glycerol 3-phosphate => PGP(16:0/16:0) + Hydrogen Ion + Cytidine monophosphate; enzyme: CDP-diacylglycerol--glycerol-3-phosphate 3-phosphatidyltransferase (PGS1)
3. PGP(16:0/16:0) + water => phosphate + PG(16:0/16:0); enzyme: Phosphatidylglycerophosphatase GEP4, mitochondrial (GEP4)
4. PG(16:0/16:0) + CDP-DG(16:1(11Z)/18:0) => Cytidine monophosphate + Hydrogen Ion + CL(14:1(9Z)/14:1(9Z)/16:1(11Z)/18:0); enzyme: Cardiolipin synthase (CRD1)
5. CL(14:1(9Z)/14:1(9Z)/16:1(11Z)/18:0) => 1-MLCL(0:0/16:0/16:0/16:0); enzyme: Cld1p (N1P9W4)
6. 2-MLCL(16:0/16:0/16:0/0:0) => CL(14:1(9Z)/14:1(9Z)/16:1(11Z)/18:0); enzyme: Taz1p (N1NWI7)

Proteins
Probable 1-acyl-sn-glycerol-3-phosphate acyltransferase (SLC1, YDL052C, P33333); Glycerol-3-phosphate O-acyltransferase 1 (GPT1, YBL011W, P32784); Glycerol-3-phosphate O-acyltransferase 2 (GPT2, YKR067W, P36148); Lysophospholipid acyltransferase (ALE1, YOR175C, Q08548); CDP-diacylglycerol--glycerol-3-phosphate 3-phosphatidyltransferase (PGS1, YCL004W, P25578); Phosphatidate cytidylyltransferase (CDS1, YBR029C, P38221); Cardiolipin synthase (CRD1, YDL142C, Q07560); Lipase 5 (TGL5, YOR081C, Q12043); Lipase 4 (TGL4, YKR089C, P36165); Phosphatidylglycerophosphatase GEP4, mitochondrial (GEP4, YHR100C, P38812); Taz1p (N1NWI7); Cld1p (N1P9W4); Mitochondrial distribution and morphology protein 35 (MDM35, YKL053C-A, O60200); Mitochondrial distribution and morphology protein 10 (MDM10, YAL010C, P18409); Maintenance of mitochondrial morphology protein 1 (MMM1, YLL006W, P41800); Mitochondrial distribution and morphology protein 34 (MDM34, YGL219C, P53083); Phosphatidate cytidylyltransferase, mitochondrial (TAM41, YGR046W, P53230); Protein UPS1, mitochondrial (UPS1, YLR193C, Q05776); Lysophosphatidic acid:oleoyl-CoA acyltransferase 1 (LOA1, YPR139C, Q06508); Mitochondrial distribution and morphology protein 12 (MDM12, YOL009C, Q92328)

Metabolites
Coenzyme A; Glycerol 3-phosphate; Pyrophosphate; LPA(16:0/0:0); Cytidine triphosphate; Palmityl-CoA; Dihydroxyacetone phosphate; Cytidine monophosphate; NADPH; NADP; hexadec-2-enoyl-CoA; palmitoyl-CoA; hydron; water; phosphate; PA(16:0/16:1(9Z)); CL(14:1(9Z)/14:1(9Z)/16:1(11Z)/18:0); 1-MLCL(0:0/16:0/16:0/16:0); 2-MLCL(16:0/16:0/16:0/0:0); CDP-DG(14:1(9Z)/14:1(9Z)); CDP-DG(16:1(11Z)/18:0); PA(14:1(9Z)/14:1(9Z)); PGP(16:0/16:0); PG(16:0/16:0); Glycerone phosphate